A KEGG organism pathway
Organism: Lactococcus lactis subsp. cremoris A76 (Prokaryotes > Bacteria > Bacilli > Lactococcus)
The steps and any description are KEGG's general ones. This genome's genes are matched to them by orthology.

Interactions and regulation (reference wiring, genes placed by orthology)
Orthophosphate is linked to the complex of llh_3890 [pstB]/llh_3895 [pstB] + llh_3885 [pstA] + llh_3880 [pstC] + llh_3870 [pstS]/llh_3875 [pstS] (relation type not given).
L-Glutamine is linked to the complex of llh_3640 [glnQ] + llh_3645 [glnH] (relation type not given).
Orthophosphoric monoester is linked to the complex of llh_1740 [phnC] + llh_1745 [phnE]/llh_1750 [phnE] + llh_1735 [phnD] (relation type not given).
Teichoic acid is linked to the complex of llh_8045 [tagH] + llh_8040 [tagG] (relation type not given).
Spermidine/Putrescine is linked to the complex of llh_6455 [potA] + llh_6460 [potB] + llh_6465 [potC] + llh_6470 [potD] (relation type not given).
L-Cystine is linked to the complex of llh_7935 [tcyC] + llh_7940 [tcyB] + llh_7950 [tcyA] (relation type not given).
L-Arginine/L-Lysine/L-Histidine is linked to the complex of llh_10195 [artP] + llh_3160 [artQ] + llh_3165 [artR] (relation type not given).
Maltose/Maltodextrin is linked to llh_2475 [msmX] (relation type not given).
Betaine/Choline/L-Proline is linked to the complex of llh_5540 [proV] + llh_5545 [proW] (relation type not given).
Betaine/Choline/L-Proline is linked to the complex of llh_8475 [opuA] + llh_8470 [opuC] (relation type not given).
Galactose oligosaccharide/Cyclomaltodextrin/Maltodextrin is linked to the complex of llh_2475 [msmX] + llh_4005 [ganQ] + llh_4010 [ganP] + llh_4015 [cycB] (relation type not given).
Melibiose/Raffinose/Isomaltotriose is linked to the complex of llh_2475 [msmX] + llh_7415 [msmG] + llh_7420 [msmF] (relation type not given).
Mannitol/D-Sorbitol is linked to llh_2475 [msmX] (relation type not given).
D-Methionine is linked to the complex of llh_1890 [metN] + llh_1895 [metI] + llh_1865 [metQ] group (llh_1865 [metQ], llh_1870 [metQ], llh_1875 [metQ], llh_1885 [metQ]) (relation type not given).
Sucrose/Maltose/alpha,alpha-Trehalose is linked to llh_2475 [msmX] (relation type not given).
Aldotetraouronic acid is linked to the complex of llh_5295 [lplC]/llh_9275 [lplC] + llh_5290 [lplB]/llh_9280 [lplB] + llh_5300 [lplA]/llh_9270 [lplA] (relation type not given).
Oligopeptide is linked to the complex of llh_2035 [oppF] + llh_2030 [oppD] + llh_2025 [oppC] + llh_2020 [oppB] + llh_10340 [oppA]/llh_2010 [oppA]/llh_2015 [oppA] (relation type not given).
Cellobiose is linked to llh_2475 [msmX] (relation type not given).
alpha-1,5-L-Arabinobiose/alpha-1,5-L-Arabinotriose/alpha-1,5-L-Arabinotetraose is linked to llh_2475 [msmX] (relation type not given).
Chitobiose is linked to llh_2475 [msmX] (relation type not given).
D-Glucose/D-Mannose is linked to llh_2475 [msmX] (relation type not given).
Adenosine/Inosine/Uridine is linked to the complex of llh_5620 [bmpA] + llh_7305 [nupC] + llh_7295 [nupA] + llh_7300 [nupB] (relation type not given).
Zinc cation is linked to the complex of llh_12280 [znuC] + llh_12275 [znuB] + llh_12285 [znuA] (relation type not given).
Manganese/Zinc cation is linked to the complex of llh_7230 [psaB] + llh_7215 [psaC]/llh_7225 [psaC] + llh_7210 [psaA] (relation type not given).
AI-2/D-Ribose/D-Xylose is linked to the complex of llh_4255 [rbsA] + llh_4260 [rbsC] + llh_4270 [rbsB] (relation type not given).
Biotin is linked to llh_1845 [bioY] (relation type not given).
Biotin is linked to the complex of llh_1615 [ecfT]/llh_1910 [ecfT] + llh_1605 [ecfA1] + llh_1845 [bioY] + llh_1610 [ecfA2] (relation type not given).

Genes
llh_5540: Glycine betaine ABC transport system, ATP-binding protein OpuAA [K02000; EC 7.6.2.9]
llh_5545: Glycine betaine ABC transport system, permease protein OpuAB / Glycine betaine ABC transport system, glycine betaine-binding protein OpuAC [K02001, K02002]
llh_3890: Phosphate transport ATP-binding protein PstB [K02036; EC 7.3.2.1]
llh_3895: Phosphate transport ATP-binding protein PstB [K02036; EC 7.3.2.1]
llh_3880: Phosphate transport system permease protein PstC [K02037]
llh_3885: Phosphate transport system permease protein PstA [K02038]
llh_3870: Phosphate ABC transporter, periplasmic phosphate-binding protein PstS [K02040]
llh_3875: Phosphate ABC transporter, periplasmic phosphate-binding protein PstS [K02040]
llh_1740: Phosphonate ABC transporter ATP-binding protein [K02041; EC 7.3.2.2]
llh_1745: Phosphonate ABC transporter permease protein phnE2 [K02042]
llh_1750: Phosphonate ABC transporter permease protein phnE1 [K02042]
llh_1735: Phosphonate ABC transporter phosphate-binding periplasmic component [K02044]
llh_1890: Methionine ABC transporter ATP-binding protein [K02071]
llh_1895: Methionine ABC transporter permease protein [K02072]
llh_1865: Methionine ABC transporter substrate-binding protein [K02073]
llh_1870: Methionine ABC transporter substrate-binding protein [K02073]
llh_1875: Methionine ABC transporter substrate-binding protein [K02073]
llh_1885: Methionine ABC transporter substrate-binding protein [K02073]
llh_7950: Cysteine ABC transporter, substrate-binding protein [K02424]
llh_1845: Substrate-specific component BioY of biotin ECF transporter [K03523]
llh_8470: L-proline glycine betaine binding ABC transporter protein ProX [K05845, K05846]
llh_8475: L-proline glycine betaine ABC transport system permease protein ProV [K05847; EC 7.6.2.9]
llh_4250: Ribose ABC transport system, high affinity permease RbsD [K06726; EC 5.4.99.62]
llh_5620: Nucleoside-binding protein [K07335]
llh_8040: Teichoic acid translocation permease protein TagG [K09692]
llh_8045: Teichoic acid export ATP-binding protein TagH [K09693; EC 7.5.2.4]
llh_7700: Cell division protein FtsX [K09811]
llh_7705: Cell division transporter, ATP-binding protein FtsE [K09812]
llh_12285: Zinc ABC transporter, periplasmic-binding protein ZnuA [K09815]
llh_12275: Zinc ABC transporter, inner membrane permease protein ZnuB [K09816]
llh_12280: Zinc ABC transporter, ATP-binding protein ZnuC [K09817; EC 7.2.2.20]
llh_7940: Cysteine ABC transporter, permease protein [K10009]
llh_7935: Cystine transport ATP-binding protein [K10010; EC 7.4.2.1]
llh_3645: Glutamine ABC transporter, glutamine-binding protein/permease protein [K10036, K10037]
llh_3640: Glutamate transport ATP-binding protein [K10038; EC 7.4.2.1]
llh_2475: Multiple sugar ABC transporter, ATP-binding protein [K10112; EC 7.5.2.-]
llh_7420: sugar ABC transporter, permease protein [K10118]
llh_7415: hypothetical protein [K10119]
llh_4270: Ribose ABC transport system, periplasmic ribose-binding protein RbsB [K10439]
llh_4260: Ribose ABC transport system, permease protein RbsC [K10440]
llh_4255: Ribose ABC transport system, ATP-binding protein RbsA [K10441; EC 7.5.2.7]
llh_2035: Oligopeptide transport ATP-binding protein OppF [K10823]
llh_7230: Manganese ABC transporter, ATP-binding protein SitB [K10830; EC 7.2.2.5]
llh_6470: ABC transporter, periplasmic spermidine putrescine-binding protein PotD [K11069]
llh_6465: Spermidine Putrescine ABC transporter permease component potC [K11070]
llh_6460: Spermidine Putrescine ABC transporter permease component PotB [K11071]
llh_6455: Putrescine transport ATP-binding protein PotA [K11072; EC 7.6.2.11]
llh_10340: Oligopeptide ABC transporter, periplasmic oligopeptide-binding protein OppA [K15580]
llh_2010: Oligopeptide ABC transporter, periplasmic oligopeptide-binding protein OppA [K15580]
llh_2015: Oligopeptide ABC transporter, periplasmic oligopeptide-binding protein OppA [K15580]
llh_2020: Oligopeptide transport system permease protein OppB [K15581]
llh_2025: Oligopeptide transport system permease protein OppC [K15582]
llh_2030: Oligopeptide transport ATP-binding protein OppD [K15583]
llh_4015: Maltose/maltodextrin ABC transporter, substrate binding periplasmic protein MalE [K15770]
llh_4010: Maltose/maltodextrin ABC transporter, permease protein MalF [K15771]
llh_4005: Maltose/maltodextrin ABC transporter, permease protein MalG [K15772]
llh_9395: Transport ATP-binding protein CydC [K16012]
llh_9400: Transport ATP-binding protein CydD [K16013]
llh_1615: Transmembrane component of general energizing module of ECF transporters [K16785]
llh_1910: Transmembrane component MtsC of energizing module of methionine-regulated ECF transporter [K16785]
llh_1605: ATPase component of general energizing module of ECF transporters [K16786; EC 7.-.-.-]
llh_1610: ATPase component of general energizing module of ECF transporters [K16787; EC 7.-.-.-]
llh_3160: glutamate ABC transporter permease protein [K17077]
llh_5300: Xylose ABC transporter, substrate-binding component [K17318]
llh_9270: ABC transporter, substrate-binding protein [K17318]
llh_5290: Xylose ABC transporter, permease component [K17319]
llh_9280: ABC-type polysaccharide transport system, permease component [K17319]
llh_5295: Xylose ABC transporter, permease component [K17320]
llh_9275: ABC-type sugar transport system, permease component [K17320]
llh_9360: Lipid A export ATP-binding/permease protein MsbA [K18104; EC 7.6.2.2]
llh_1535: Lipid A export ATP-binding/permease protein MsbA [K18887]
llh_1540: Lipid A export ATP-binding/permease protein MsbA [K18888]
llh_7030: ABC transporter, ATP-binding/permease protein, MDR family [K18889]
llh_7035: ABC transporter, ATP-binding/permease protein [K18889]
llh_7025: ABC transporter, ATP-binding/permease protein [K18890]
llh_1795: Lipid A export ATP-binding/permease protein MsbA [K18891]
llh_1800: Lipid A export ATP-binding/permease protein MsbA [K18892]
llh_8150: ABC transporter like protein [K19350]
llh_7210: Manganese ABC transporter, periplasmic-binding protein SitA [K19971]
llh_7215: Manganese ABC transporter, inner membrane permease protein SitD [K19972]
llh_7225: Manganese ABC transporter, inner membrane permease protein SitD [K19972]
llh_10195: Amino acid ABC transporter, amino acid-binding/permease protein [K23059]
llh_3165: Glutamate transport ATP-binding protein [K23060; EC 7.4.2.1]
llh_7300: Putative deoxyribose-specific ABC transporter, permease protein [K23535]
llh_7305: Unspecified monosaccharide ABC transport system, permease component 2 [K23536]
llh_7295: Putative deoxyribose-specific ABC transporter, ATP-binding protein [K23537]

Name of this pathway: ABC transporters - Lactococcus lactis subsp. cremoris A76
KEGG pathway llr02010
Class: Environmental Information Processing > Membrane transport
